A KEGG organism pathway
Organism: Streptococcus sp. KHUD_015
Derived from the reference map by orthology, which does not show that the pathway is active here.
Only part of this genome's gene assignments is listed here.

[Reactions]
* (R)-Mevalonate <=> (R)-5-Phosphomevalonate. ATP + (R)-Mevalonate <=> ADP + (R)-5-Phosphomevalonate (R02245, EC 2.7.1.36). Catalysed by mevalonate kinase: mvk (ACORHU_01840).
* Pyruvate <=> (S)-2-Acetolactate. (S)-2-Acetolactate + CO2 <=> 2 Pyruvate (R00226, EC 2.2.1.6). Catalysed by acetolactate synthase I/III small subunit: ilvN (ACORHU_01280).
* 2-Oxobutanoate <=> (S)-2-Aceto-2-hydroxybutanoate. Pyruvate + 2-Oxobutanoate <=> (S)-2-Aceto-2-hydroxybutanoate + CO2 (R08648, EC 2.2.1.6). Catalysed by acetolactate synthase I/III small subunit: ilvN.
* Glycine <=> Ammonia. Glycine + Tetrahydrofolate + NAD+ <=> 5,10-Methylenetetrahydrofolate + Ammonia + CO2 + NADH + H+ (R01221, EC 1.4.1.27). Catalysed by dihydrolipoyl dehydrogenase: lpdA (ACORHU_04545).
* 5-Amino-6-(5'-phospho-D-ribitylamino)uracil <=> 5-Amino-6-(1-D-ribitylamino)uracil. 5-Amino-6-(5'-phospho-D-ribitylamino)uracil + H2O <=> 5-Amino-6-(1-D-ribitylamino)uracil + Orthophosphate (R07280, EC 3.1.3.104). Catalysed by 5-amino-6-(5-phospho-D-ribitylamino)uracil phosphatase: ACORHU_08985.
* L-Methionine <=> S-Adenosyl-L-methionine. Orthophosphate + Diphosphate + S-Adenosyl-L-methionine <=> ATP + L-Methionine + H2O (R00177, EC 2.5.1.6). Catalysed by S-adenosylmethionine synthetase: metK (ACORHU_04160).
* (2S,4S)-4-Hydroxy-2,3,4,5-tetrahydrodipicolinate <=> 2,3,4,5-Tetrahydrodipicolinate. 2,3,4,5-Tetrahydrodipicolinate + NAD+ + H2O <=> (2S,4S)-4-Hydroxy-2,3,4,5-tetrahydrodipicolinate + NADH + H+ (R04198, EC 1.17.1.8). Catalysed by 4-hydroxy-tetrahydrodipicolinate reductase: dapB (ACORHU_02705).
* (2S,4S)-4-Hydroxy-2,3,4,5-tetrahydrodipicolinate <=> 2,3,4,5-Tetrahydrodipicolinate. 2,3,4,5-Tetrahydrodipicolinate + NADP+ + H2O <=> (2S,4S)-4-Hydroxy-2,3,4,5-tetrahydrodipicolinate + NADPH + H+ (R04199, EC 1.17.1.8). Catalysed by 4-hydroxy-tetrahydrodipicolinate reductase: dapB.
* 2-Dehydro-3-deoxy-D-arabino-heptonate 7-phosphate <=> 3-Dehydroquinate. 2-Dehydro-3-deoxy-D-arabino-heptonate 7-phosphate <=> 3-Dehydroquinate + Orthophosphate (R03083, EC 4.2.3.4). Catalysed by 3-dehydroquinate synthase: aroB (ACORHU_03430).
* ADP-glucose <=> Amylose. ADP-glucose + Amylose <=> ADP + Amylose (R02421, EC 2.4.1.21). Catalysed by starch synthase: glgA (ACORHU_04675).
* Acetyl-CoA <=> Malonyl-CoA. ATP + Acetyl-CoA + HCO3- <=> ADP + Orthophosphate + Malonyl-CoA (R00742, EC 6.4.1.2). Catalysed by acetyl-CoA carboxylase, biotin carboxylase subunit: accC (ACORHU_01995); acetyl-CoA carboxylase carboxyl transferase subunit beta: accD (ACORHU_02000).
* Pyruvate <=> Phosphoenolpyruvate. ATP + Pyruvate <=> ADP + Phosphoenolpyruvate (R00200, EC 2.7.1.40). Catalysed by pyruvate kinase: pyk (ACORHU_04275).
* Pyruvate <=> Acetyl-CoA. Pyruvate + CoA + NAD+ <=> Acetyl-CoA + CO2 + NADH + H+ (R00209, EC 1.2.1.104). Catalysed by dihydrolipoyl dehydrogenase: lpdA.
* 2-Oxoglutarate <=> Succinyl-CoA. 2-Oxoglutarate + CoA + NAD+ <=> Succinyl-CoA + CO2 + NADH + H+ (R08549, EC 1.2.1.105). Catalysed by dihydrolipoyl dehydrogenase: lpdA.
* L-Serine <=> Pyruvate. L-Serine <=> Pyruvate + Ammonia (R00220, EC 4.3.1.19). Catalysed by threonine dehydratase: ilvA (ACORHU_01290).
* D-Fructose 6-phosphate <=> D-Fructose 1,6-bisphosphate. ATP + D-Fructose 6-phosphate <=> ADP + D-Fructose 1,6-bisphosphate (R00756, EC 2.7.1.11). Catalysed by 6-phosphofructokinase 1: pfkA (ACORHU_04270).
* D-Glyceraldehyde 3-phosphate <=> Glycerone phosphate (R01015, EC 5.3.1.1). Catalysed by triosephosphate isomerase (TIM): tpiA (ACORHU_02610).
* 2-Oxoadipate <=> Glutaryl-CoA. 2-Oxoadipate + CoA + NAD+ <=> Glutaryl-CoA + CO2 + NADH + H+ (R01933, EC 1.2.1.-). Catalysed by dihydrolipoyl dehydrogenase: lpdA.
* 6-Phospho-D-gluconate <=> D-Ribulose 5-phosphate. 6-Phospho-D-gluconate + NADP+ <=> D-Ribulose 5-phosphate + CO2 + NADPH + H+ (R01528, EC 1.1.1.44). Catalysed by 6-phosphogluconate dehydrogenase: gndA (ACORHU_01810).
* 6-Phospho-D-gluconate <=> D-Ribulose 5-phosphate. 6-Phospho-D-gluconate + NAD+ <=> D-Ribulose 5-phosphate + CO2 + NADH + H+ (R10221, EC 1.1.1.343). Catalysed by 6-phosphogluconate dehydrogenase: gndA.
* Starch <=> D-Glucose 1-phosphate. Starch + Orthophosphate <=> Amylose + D-Glucose 1-phosphate (R02111, EC 2.4.1.1). Catalysed by 4-alpha-glucanotransferase: malQ (ACORHU_09615).
* L-Threonine <=> 2-Oxobutanoate. L-Threonine <=> 2-Oxobutanoate + Ammonia (R00996, EC 4.3.1.19). Catalysed by threonine dehydratase: ilvA.
* Xanthosine 5'-phosphate <=> Xanthine. Xanthosine 5'-phosphate + Diphosphate <=> Xanthine + 5-Phospho-alpha-D-ribose 1-diphosphate (R02142, EC 2.4.2.8). Catalysed by hypoxanthine phosphoribosyltransferase: hpt (ACORHU_10260).
* Ethanol <=> Acetaldehyde. Ethanol + NAD+ <=> Acetaldehyde + NADH + H+ (R00754, EC 1.1.1.1). Catalysed by acetaldehyde dehydrogenase / alcohol dehydrogenase: adhE (ACORHU_09225).
* 2-(Formamido)-N1-(5'-phosphoribosyl)acetamidine <=> Aminoimidazole ribotide. ATP + 2-(Formamido)-N1-(5'-phosphoribosyl)acetamidine <=> ADP + Orthophosphate + Aminoimidazole ribotide (R04208, EC 6.3.3.1). Catalysed by phosphoribosylformylglycinamidine cyclo-ligase: purM (ACORHU_09995).
* Enzyme N6-(dihydrolipoyl)lysine + NAD+ <=> Enzyme N6-(lipoyl)lysine + NADH + H+ (R07618, EC 1.8.1.4). Catalysed by dihydrolipoyl dehydrogenase: lpdA.

This pathway is Biosynthesis of secondary metabolites - Streptococcus sp. KHUD_015.
KEGG pathway stku01110
Class: Pathway map
